Metabolic pathways - Sarcophilus harrisii (Tasmanian devil) (part 7 of 13)
KEGG pathway shr01100
Organism: Sarcophilus harrisii (Tasmanian devil) (Eukaryotes > Animals > Mammals > other Metatheria)
Genes are placed on KEGG's reference pathway by orthology. The organism may not use every step.

Further reactions
* Lc3Cer <=> Paragloboside. UDP-D-galactose + Lc3Cer <=> UDP + Paragloboside (R05977, EC 2.4.1.275, 2.4.1.-). Catalysed by beta-1,4-galactosyltransferase 1: B4GALT1; beta-1,4-galactosyltransferase 2: B4GALT2; beta-1,4-galactosyltransferase 3: B4GALT3, 100934965; beta-1,4-galactosyltransferase 4: B4GALT4 (100933479).
* Hexadecanoic acid <=> Palmitoyl-CoA. ATP + Hexadecanoic acid + CoA <=> AMP + Palmitoyl-CoA + Diphosphate (R01280, EC 6.2.1.3). Catalysed by long-chain-fatty-acid---CoA ligase: ACSL3 (100920204), ACSL1 (100920579), ACSL4 (100929527), ACSL5 (100931711), ACSL6 (100932228); long-chain-fatty-acid---CoA ligase: ACSBG1 (100922242), ACSBG2 (100928000), 100928262.
* Ubiquinone + NADH + H+ => Ubiquinol + NAD+. Ubiquinone + NADH + H+ + 4 H+ <=> Ubiquinol + NAD+ + 4 H+ (R11945, EC 7.1.1.2). Catalysed by NADH-ubiquinone oxidoreductase chain 1: ND1 (13826446); NADH-ubiquinone oxidoreductase chain 2: ND2 (13826439); NADH-ubiquinone oxidoreductase chain 3: ND3 (13826438); NADH-ubiquinone oxidoreductase chain 4: ND4 (13826443); NADH-ubiquinone oxidoreductase chain 4L: ND4L (13826441); NADH-ubiquinone oxidoreductase chain 5: ND5 (13826442); NADH-ubiquinone oxidoreductase chain 6: ND6 (13826444); NADH dehydrogenase (ubiquinone) Fe-S protein 1: NDUFS1 (100914378); NADH dehydrogenase (ubiquinone) Fe-S protein 2: NDUFS2 (100922998); NADH dehydrogenase (ubiquinone) Fe-S protein 3: NDUFS3 (111721451); NADH dehydrogenase (ubiquinone) Fe-S protein 7: NDUFS7 (100922533); NADH dehydrogenase (ubiquinone) Fe-S protein 8: NDUFS8 (100918238); NADH dehydrogenase (ubiquinone) flavoprotein 1: NDUFV1 (100934645); NADH dehydrogenase (ubiquinone) flavoprotein 2: NDUFV2 (100928428).
* Ubiquinone + Succinate <=> Ubiquinol + Fumarate (R13223, EC 1.3.5.1). Catalysed by succinate dehydrogenase (ubiquinone) flavoprotein subunit: SDHA; succinate dehydrogenase (ubiquinone) iron-sulfur subunit: SDHB.
* D-Ribose 5-phosphate <=> 5-Phospho-alpha-D-ribose 1-diphosphate. ATP + D-Ribose 5-phosphate <=> AMP + 5-Phospho-alpha-D-ribose 1-diphosphate (R01049, EC 2.7.6.1). Catalysed by ribose-phosphate pyrophosphokinase: PRPS2 (100916906), 100928760.
* (Glc)3 (GlcNAc)2 (Man)9 (PP-Dol)1 + Protein asparagine <=> Dolichyl diphosphate + (Glc)3 (GlcNAc)2 (Man)9 (Asn)1. Protein asparagine + G00008 <=> Dolichyl diphosphate + G00009 (R05976, EC 2.4.99.18). Catalysed by dolichyl-diphosphooligosaccharide---protein glycosyltransferase subunit 4: OST4 (100929406); dolichyl-diphosphooligosaccharide---protein glycosyltransferase: STT3B (100914144), STT3A (100933132); dolichyl-diphosphooligosaccharide---protein glycosyltransferase subunit 1 (ribophorin I): RPN1 (100929044), 116422544; dolichyl-diphosphooligosaccharide---protein glycosyltransferase subunit 2 (ribophorin II): RPN2 (100929535); dolichyl-diphosphooligosaccharide---protein glycosyltransferase subunit DAD1/OST2: DAD1 (100922251); dolichyl-diphosphooligosaccharide---protein glycosyltransferase subunit DDOST/WBP1: DDOST (100928628).
* ADP + Orthophosphate <=> ATP + H2O. ATP + H2O <=> ADP + Orthophosphate (R00086, EC 3.6.1.15, 3.6.1.5, 3.6.1.-). Catalysed by adenosinetriphosphatase: ENTPD2 (100918425); apyrase: ENTPD1 (100914154), ENTPD8 (100919726), ENTPD3 (100926510), 100932670; nucleoside-triphosphatase: NTPCR (100924835).
* Malonyl-[acyl-carrier protein] + Hexadecanoyl-[acp] <=> 3-Oxostearoyl-[acp]. Hexadecanoyl-[acp] + Malonyl-[acyl-carrier protein] <=> 3-Oxostearoyl-[acp] + Acyl-carrier protein + CO2 (R07762, EC 2.3.1.179, 2.3.1.199). Catalysed by 3-oxoacyl-[acyl-carrier-protein] synthase II: OXSM; elongation of very long chain fatty acids protein 6: ELOVL6 (100932904).
* Octanoyl-[acp] <=> Octanoic acid. Octanoyl-[acp] + H2O <=> Acyl-carrier protein + Octanoic acid (R08157, EC 3.1.2.21). Catalysed by medium-chain acyl-[acyl-carrier-protein] hydrolase: OLAH.
* Decanoyl-[acp] <=> Decanoic acid. Decanoyl-[acp] + H2O <=> Acyl-carrier protein + Decanoic acid (R08158, EC 3.1.2.21). Catalysed by medium-chain acyl-[acyl-carrier-protein] hydrolase: OLAH.
* Hexadecanoic acid <=> Palmitoyl-CoA. Palmitoyl-CoA + H2O <=> CoA + Hexadecanoic acid (R01274, EC 3.1.2.2, 3.1.2.22). Catalysed by acyl-coenzyme A thioesterase 1/2/4: 100913369; palmitoyl-protein thioesterase: PPT1 (100917850), PPT2 (100933490); acyl-coenzyme A thioesterase 7: ACOT7 (100918199).
* Palmitoyl-CoA + Retinol <=> CoA + Retinyl palmitate (R02367, EC 2.3.1.76). Catalysed by diacylglycerol O-acyltransferase 1: DGAT1; diacylglycerol O-acyltransferase 2-like protein 4: AWAT2 (100931966).
* Links Retinyl palmitate and Hexadecanoic acid + Retinol. Retinyl palmitate + H2O <=> Retinol + Hexadecanoic acid (R02368, EC 3.1.1.-). Catalysed by patatin-like phospholipase domain-containing protein 4: PNPLA4 (100927925).
* Retinol <=> Retinal. Retinol + NAD+ <=> Retinal + NADH + H+ (R02124, EC 1.1.1.1, 1.1.1.105). Catalysed by S-(hydroxymethyl)glutathione dehydrogenase / alcohol dehydrogenase: 100921013; retinol dehydrogenase / 3alpha-hydroxysteroid dehydrogenase: DHRS9; retinol dehydrogenase 16: RDH16 (100929601); 17beta-estradiol 17-dehydrogenase / all-trans-retinol dehydrogenase (NAD+) / 3alpha(17beta)-hydroxysteroid dehydrogenase (NAD+): 100931687; alcohol dehydrogenase 1/7: 100920753, 100926600, 100927969, 100928233; all-trans-retinol dehydrogenase (NAD+): 100927996; dehydrogenase/reductase SDR family member 7C: DHRS7C (100918136).
* Retinal <=> beta-Carotene. beta-Carotene + Oxygen <=> 2 Retinal (R00032, EC 1.13.11.63). Catalysed by beta-carotene 15,15'-dioxygenase: BCO1 (100920512).
* Retinal <=> Retinoate. Retinal + NAD+ + H2O <=> Retinoate + NADH + H+ (R02123, EC 1.2.1.36). Catalysed by retinal dehydrogenase: 100918704, 100918961, 100919222, ALDH1A3 (100920413), ALDH1A2 (100933258).
* Retinoate <=> all-trans-4-Hydroxyretinoic acid. Retinoate + [Reduced NADPH---hemoprotein reductase] + Oxygen <=> all-trans-4-Hydroxyretinoic acid + [Oxidized NADPH---hemoprotein reductase] + H2O (R08392, EC 1.14.14.1, 1.14.14.-). Catalysed by cytochrome P450 family 1 subfamily A1: 100927711; cytochrome P450 family 1 subfamily A2: 116421952; cytochrome P450 family 2 subfamily A: 100916556, 100916811, 100917074; cytochrome P450 family 2 subfamily B: 100931571, 105749943; cytochrome P450 family 2 subfamily C: 100915447, 100918856, 100919120, 100920607, 100927632, 100928062, 100933015, 100933766; cytochrome P450 family 2 subfamily S1: 100931836; cytochrome P450 family 2 subfamily W1: 100928873; cytochrome P450 family 3 subfamily A: 100918011, 100930770; cytochrome P450 family 26 subfamily A: 100934553; cytochrome P450 family 26 subfamily B: 100926797; cytochrome P450 family 26 subfamily C: 100918833.
* Retinal <=> Retinoate. Retinal + Oxygen + H2O <=> Retinoate + Hydrogen peroxide (R02125, EC 1.2.3.1). Catalysed by aldehyde oxidase: 100921509, AOX1 (100923855), 100924119, 100929481.
* Links Retinol and Retinyl ester. Acyl-CoA + Retinol <=> CoA + Retinyl ester (R02366, EC 2.3.1.76). Catalysed by diacylglycerol O-acyltransferase 1: DGAT1; diacylglycerol O-acyltransferase 2-like protein 4: AWAT2.
* Links Retinyl ester and 11-cis-Retinol. Retinyl ester + H2O <=> 11-cis-Retinol + Fatty acid (R08388, EC 3.1.1.64). Catalysed by retinoid isomerohydrolase / lutein isomerase: RPE65 (100934519).
* 11-cis-Retinol <=> 11-cis-Retinyl palmitate. Palmitoyl-CoA + 11-cis-Retinol <=> CoA + 11-cis-Retinyl palmitate (R08381, EC 2.3.1.76). Catalysed by diacylglycerol O-acyltransferase 1: DGAT1.
* 11-cis-Retinol <=> 11-cis-Retinyl palmitate. Palmitoylphosphatidylcholine + 11-cis-Retinol <=> 11-cis-Retinyl palmitate + 2-Acyl-sn-glycero-3-phosphocholine (R08389, EC 2.3.1.135). Catalysed by phosphatidylcholine-retinol O-acyltransferase: LRAT (100931949).
* Retinol <=> Retinal. Retinol + NADP+ <=> Retinal + NADPH + H+ (R08379, EC 1.1.1.300, 1.1.1.-). Catalysed by short-chain dehydrogenase/reductase 3: DHRS3 (100913855); dehydrogenase/reductase SDR family member 4: 100913817; retinol dehydrogenase 8: 100927521, RDH8 (100928261), 100934407; retinol dehydrogenase 10: RDH10 (100928684); retinol dehydrogenase 11: 100923639; retinol dehydrogenase 12: 100923904; retinol dehydrogenase 13: RDH13 (100931844).
* Links Retinol and Retinyl ester. Phosphatidylcholine + Retinol <=> 2-Acyl-sn-glycero-3-phosphocholine + Retinyl ester (R08387, EC 2.3.1.135). Catalysed by phosphatidylcholine-retinol O-acyltransferase: LRAT.
* CoA <=> Acyl-carrier protein. CoA + Apo-[acyl-carrier protein] <=> Adenosine 3',5'-bisphosphate + Acyl-carrier protein (R01625, EC 2.7.8.-). Catalysed by 4'-phosphopantetheinyl transferase: AASDHPPT (100928537).
* Pantetheine 4'-phosphate <=> Dephospho-CoA. Dephospho-CoA + H2O <=> Pantetheine 4'-phosphate + AMP (R03036, EC 3.6.1.9). Catalysed by ectonucleotide pyrophosphatase/phosphodiesterase family member 1/3: ENPP3 (100927611), ENPP1 (100928132).
* Acetyl-CoA <=> Malonyl-CoA. Malonyl-CoA <=> Acetyl-CoA + CO2 (R00233, EC 4.1.1.9). Catalysed by malonyl-CoA decarboxylase: MLYCD (100922603).
* Malonyl-CoA <=> Very-long-chain 3-oxoacyl-CoA. Very-long-chain acyl-CoA + Malonyl-CoA <=> Very-long-chain 3-oxoacyl-CoA + CO2 + CoA (R10825, EC 2.3.1.199). Catalysed by elongation of very long chain fatty acids protein 6: ELOVL6; elongation of very long chain fatty acids protein 2: ELOVL2 (100922613); elongation of very long chain fatty acids protein 5: ELOVL5 (100927609); elongation of very long chain fatty acids protein 1: ELOVL1 (100920560); elongation of very long chain fatty acids protein 3: ELOVL3 (100923989); elongation of very long chain fatty acids protein 4: ELOVL4 (100928562); elongation of very long chain fatty acids protein 7: ELOVL7 (100916522).
* Acetoacetyl-CoA <=> Acetoacetate. Succinyl-CoA + Acetoacetate <=> Succinate + Acetoacetyl-CoA (R00410, EC 2.8.3.5). Catalysed by 3-oxoacid CoA-transferase: OXCT1 (100930489).
* Acetoacetyl-CoA <=> Acetoacetate. ATP + Acetoacetate + CoA <=> AMP + Diphosphate + Acetoacetyl-CoA (R01357, EC 6.2.1.16). Catalysed by acetoacetyl-CoA synthetase: AACS (100918094).
* Cholesterol <=> Cholesterol sulfate. Cholesterol + Sulfate <=> Cholesterol sulfate + H2O (R08941, EC 3.1.6.2). Catalysed by steryl-sulfatase: STS (100928447).
* Cholesterol <=> Cholesterol sulfate. Cholesterol + 3'-Phosphoadenylyl sulfate <=> Cholesterol sulfate + Adenosine 3',5'-bisphosphate (R08977, EC 2.8.2.2). Catalysed by alcohol sulfotransferase: SULT2B1 (100933402).
* 3alpha,7alpha-Dihydroxy-5beta-cholestane <=> 3alpha,7alpha,12alpha-Trihydroxy-5beta-cholestane. 3alpha,7alpha-Dihydroxy-5beta-cholestane + [Reduced NADPH---hemoprotein reductase] + Oxygen <=> 3alpha,7alpha,12alpha-Trihydroxy-5beta-cholestane + [Oxidized NADPH---hemoprotein reductase] + H2O (R07204, EC 1.14.14.139). Catalysed by sterol 12-alpha-hydroxylase: 100918099, 100919664, 100926550, 105749568, 116423310.
* Chenodeoxycholoyl-CoA <=> Chenodeoxycholate. Chenodeoxycholoyl-CoA + AMP + Diphosphate <=> Chenodeoxycholate + CoA + ATP (R08743, EC 6.2.1.7). Catalysed by solute carrier family 27 (fatty acid transporter), member 5: SLC27A5.
* Episterol <=> 5,7,24(28)-Ergostatrienol. Episterol + 2 Ferrocytochrome b5 + Oxygen + 2 H+ <=> 5,7,24(28)-Ergostatrienol + 2 Ferricytochrome b5 + 2 H2O (R07505). Catalysed by Delta7-sterol 5-desaturase: SC5D, 116419258.
* 24-Methylenecholesterol <=> 24-epi-Campesterol. 24-Methylenecholesterol + NADPH + H+ <=> 24-epi-Campesterol + NADP+ (R11096, EC 1.3.1.-). Catalysed by Delta24-sterol reductase: DHCR24.
* beta-Alanine <=> beta-Alanyl-L-lysine. ATP + L-Lysine + beta-Alanine <=> ADP + Orthophosphate + beta-Alanyl-L-lysine (R00910, EC 6.3.2.11). Catalysed by carnosine synthase: CARNS1 (100934818).
* beta-Alanine <=> Carnosine. ATP + L-Histidine + beta-Alanine <=> ADP + Orthophosphate + Carnosine (R01164, EC 6.3.2.11). Catalysed by carnosine synthase: CARNS1.
* Carnosine <=> beta-Alanyl-N(pi)-methyl-L-histidine. S-Adenosyl-L-methionine + Carnosine <=> S-Adenosyl-L-homocysteine + beta-Alanyl-N(pi)-methyl-L-histidine (R02144, EC 2.1.1.22). Catalysed by carnosine N-methyltransferase: CARNMT1 (100917399).
* beta-Alanine <=> Carnosine. Carnosine + H2O <=> beta-Alanine + L-Histidine (R01166, EC 3.4.13.18, 3.4.13.20). Catalysed by beta-Ala-His dipeptidase: CNDP1 (100922964); cytosolic nonspecific dipeptidase: CNDP2 (100920874).
* beta-Alanine + N(pi)-Methyl-L-histidine <=> beta-Alanyl-N(pi)-methyl-L-histidine. ATP + N(pi)-Methyl-L-histidine + beta-Alanine <=> ADP + Orthophosphate + beta-Alanyl-N(pi)-methyl-L-histidine (R03286, EC 6.3.2.11). Catalysed by carnosine synthase: CARNS1.
* beta-Alanine + N(pi)-Methyl-L-histidine <=> beta-Alanyl-N(pi)-methyl-L-histidine. beta-Alanyl-N(pi)-methyl-L-histidine + H2O <=> beta-Alanine + N(pi)-Methyl-L-histidine (R03288, EC 3.4.13.20). Catalysed by beta-Ala-His dipeptidase: CNDP1.
* 3-Oxopropanoate <=> beta-Alanine. beta-Alanine + 2-Oxoglutarate <=> 3-Oxopropanoate + L-Glutamate (R00908, EC 2.6.1.19). Catalysed by 4-aminobutyrate aminotransferase / (S)-3-amino-2-methylpropionate transaminase: ABAT.
* Propanoyl-CoA <=> (S)-Methylmalonyl-CoA. (S)-Methylmalonyl-CoA <=> Propanoyl-CoA + CO2 (R00923, EC 4.1.1.-). Catalysed by ethylmalonyl-CoA/methylmalonyl-CoA decarboxylase: ECHDC1 (100919338).
* Methylmalonate <=> (R)-Methylmalonyl-CoA. Methylmalonate + CoA + ATP <=> (R)-Methylmalonyl-CoA + AMP + Diphosphate (R03383, EC 6.2.1.-). Catalysed by malonyl-CoA/methylmalonyl-CoA synthetase: ACSF3 (100934834).
* Propanoyl-CoA <=> 2-Methylacetoacetyl-CoA. Propanoyl-CoA + Acetyl-CoA <=> CoA + 2-Methylacetoacetyl-CoA (R00927, EC 2.3.1.16). Catalysed by acetyl-CoA acyltransferase 2: ACAA2; acetyl-CoA acyltransferase: HADHB; acetyl-CoA acyltransferase 1: ACAA1.
* Propanoyl-CoA <=> Enzyme N6-(S-propyldihydrolipoyl)lysine. Propanoyl-CoA + Enzyme N6-(dihydrolipoyl)lysine <=> CoA + Enzyme N6-(S-propyldihydrolipoyl)lysine (R10998, EC 2.3.1.168). Catalysed by 2-oxoisovalerate dehydrogenase E2 component (dihydrolipoyl transacylase): DBT.
* 2,5-Dichloro-4-oxohex-2-enedioate <=> 2,5-Dichloro-carboxymethylenebut-2-en-4-olide. 2,5-Dichloro-carboxymethylenebut-2-en-4-olide + H2O <=> 2,5-Dichloro-4-oxohex-2-enedioate (R06835, EC 3.1.1.45). Catalysed by carboxymethylenebutenolidase: CMBL (100919584).
* L-Glutamate <=> L-Glutamine. L-Glutamine + H2O <=> L-Glutamate + Ammonia (R00256, EC 3.5.1.2, 6.3.5.5). Catalysed by glutaminase: GLS2 (100931861), GLS (100933392); carbamoyl-phosphate synthase / aspartate carbamoyltransferase / dihydroorotase: CAD.
* 2-Oxoglutaramate <=> 2-Oxoglutarate. 2-Oxoglutaramate + H2O <=> 2-Oxoglutarate + Ammonia (R00269, EC 3.5.1.3). Catalysed by omega-amidase: NIT2 (100921937).
* L-Glutamate <=> (S)-1-Pyrroline-5-carboxylate. (S)-1-Pyrroline-5-carboxylate + NAD+ + 2 H2O <=> L-Glutamate + NADH + H+ (R00707, EC 1.2.1.88). Catalysed by 1-pyrroline-5-carboxylate dehydrogenase: ALDH4A1.
* 2-Oxoglutarate <=> L-Glutamate. L-Glutamate + NAD+ + H2O <=> 2-Oxoglutarate + Ammonia + NADH + H+ (R00243, EC 1.4.1.3). Catalysed by glutamate dehydrogenase (NAD(P)+): GLUD1.
* Glycine + 2-Oxoglutarate <=> Glyoxylate + L-Glutamate. Glycine + H2O + Oxygen <=> Glyoxylate + Ammonia + Hydrogen peroxide (R00366, EC 1.4.3.3). Catalysed by D-amino-acid oxidase: DAO (100929799).
* Glyoxylate <=> Glycolate. Glycolate + NADP+ <=> Glyoxylate + NADPH + H+ (R00465, EC 1.1.1.79). Catalysed by glyoxylate/hydroxypyruvate reductase: GRHPR.
* Glyoxylate <=> (4R)-4-Hydroxy-2-oxoglutarate. (4R)-4-Hydroxy-2-oxoglutarate <=> Pyruvate + Glyoxylate (R00471, EC 4.1.3.16). Catalysed by 4-hydroxy-2-oxoglutarate aldolase: HOGA1 (100929176).
* (4R)-4-Hydroxy-2-oxoglutarate <=> L-erythro-4-Hydroxyglutamate. L-erythro-4-Hydroxyglutamate + 2-Oxoglutarate <=> (4R)-4-Hydroxy-2-oxoglutarate + L-Glutamate (R05052, EC 2.6.1.1). Catalysed by aspartate aminotransferase, cytoplasmic: GOT1L1, GOT1; aspartate aminotransferase, mitochondrial: GOT2.
* L-erythro-4-Hydroxyglutamate <=> L-1-Pyrroline-3-hydroxy-5-carboxylate. L-1-Pyrroline-3-hydroxy-5-carboxylate + NAD+ + 2 H2O <=> L-erythro-4-Hydroxyglutamate + NADH + H+ (R04444, EC 1.2.1.88). Catalysed by 1-pyrroline-5-carboxylate dehydrogenase: ALDH4A1.
* L-erythro-4-Hydroxyglutamate <=> L-1-Pyrroline-3-hydroxy-5-carboxylate. L-1-Pyrroline-3-hydroxy-5-carboxylate + NADP+ + 2 H2O <=> L-erythro-4-Hydroxyglutamate + NADPH + H+ (R04445, EC 1.2.1.88). Catalysed by 1-pyrroline-5-carboxylate dehydrogenase: ALDH4A1.
* L-erythro-4-Hydroxyglutamate <=> L-4-Hydroxyglutamate semialdehyde. L-erythro-4-Hydroxyglutamate + NADH + H+ <=> L-4-Hydroxyglutamate semialdehyde + NAD+ + H2O (R05051, EC 1.2.1.88). Catalysed by 1-pyrroline-5-carboxylate dehydrogenase: ALDH4A1.
* L-Serine + Glyoxylate <=> Glycine + Hydroxypyruvate. L-Serine + Pyruvate <=> Hydroxypyruvate + L-Alanine (R00585, EC 2.6.1.51). Catalysed by alanine-glyoxylate transaminase / serine-glyoxylate transaminase / serine-pyruvate transaminase: AGXT.
* Pyridoxine <=> Pyridoxine phosphate. ATP + Pyridoxine <=> ADP + Pyridoxine phosphate (R01909, EC 2.7.1.35). Catalysed by pyridoxine kinase: PDXK (100935117).
* Pyridoxine <=> Pyridoxine phosphate. Pyridoxine + Orthophosphate <=> Pyridoxine phosphate + H2O (R01911, EC 3.1.3.74). Catalysed by pyridoxal phosphatase: PDXP (100924589); pyridoxal phosphate phosphatase PHOSPHO2: PHOSPHO2 (116419009).
* Hydroxypyruvate <=> 2-Hydroxy-3-oxopropanoate (R01394, EC 5.3.1.22). Catalysed by hydroxypyruvate isomerase: HYI (100933085).
* Glycine <=> L-2-Amino-3-oxobutanoic acid. Acetyl-CoA + Glycine <=> CoA + L-2-Amino-3-oxobutanoic acid (R00371, EC 2.3.1.29). Catalysed by glycine C-acetyltransferase: GCAT (100926509).
* L-Threonine <=> L-2-Amino-3-oxobutanoic acid. L-Threonine + NAD+ <=> L-2-Amino-3-oxobutanoic acid + NADH + H+ (R01465, EC 1.1.1.103). Catalysed by threonine 3-dehydrogenase: 100918774.
* L-Aspartate <=> N-Acetyl-L-aspartate. Acetyl-CoA + L-Aspartate <=> CoA + N-Acetyl-L-aspartate (R00487, EC 2.3.1.17). Catalysed by aspartate N-acetyltransferase: ASPNAT (100933681).
* D-Aspartate <=> Oxaloacetate. D-Aspartate + H2O + Oxygen <=> Oxaloacetate + Ammonia + Hydrogen peroxide (R00359, EC 1.4.3.1). Catalysed by D-aspartate oxidase: DDO (100919700).
* Acetate <=> Acetyl-CoA. Acetyl-CoA + H2O <=> CoA + Acetate (R00227, EC 3.1.2.1). Catalysed by acetyl-CoA hydrolase: ACOT12 (100919572).
* Acetate <=> Acetyl adenylate. ATP + Acetate <=> Diphosphate + Acetyl adenylate (R00316, EC 6.2.1.1). Catalysed by acetyl-CoA synthetase: ACSS1, ACSS2.
* Acetyl adenylate <=> Acetyl-CoA. Acetyl adenylate + CoA <=> AMP + Acetyl-CoA (R00236, EC 6.2.1.1). Catalysed by acetyl-CoA synthetase: ACSS1, ACSS2.
* Acetaldehyde <=> Acetate. Acetaldehyde + NAD+ + H2O <=> Acetate + NADH + H+ (R00710, EC 1.2.1.3). Catalysed by aldehyde dehydrogenase (NAD+): 100913771, ALDH2, ALDH16A1, ALDH1B1, ALDH3A2; aldehyde dehydrogenase family 9 member A1: ALDH9A1; aldehyde dehydrogenase family 7 member A1: ALDH7A1.
* Acetaldehyde <=> Acetate. Acetaldehyde + NADP+ + H2O <=> Acetate + NADPH + H+ (R00711, EC 1.2.1.5). Catalysed by aldehyde dehydrogenase (NAD(P)+): ALDH3B1, 100933346, ALDH3A1.
* Pyruvate <=> (R)-Lactate. (R)-Lactate + 2 Ferricytochrome c <=> Pyruvate + 2 Ferrocytochrome c + 2 H+ (R00197, EC 1.1.2.4). Catalysed by D-lactate dehydrogenase (cytochrome): LDHD (100931977).
* Acetyl phosphate <=> Acetate. Acetyl phosphate + H2O <=> Acetate + Orthophosphate (R00317, EC 3.6.1.7). Catalysed by acylphosphatase: ACYP2 (100914000), ACYP1 (100930655).
* Pyruvate <=> Acetyl-CoA. Pyruvate + CoA + NAD+ <=> Acetyl-CoA + CO2 + NADH + H+ (R00209, EC 1.2.1.104). Catalysed by pyruvate dehydrogenase E1 component subunit alpha: 100927518, PDHA1 (100930689); pyruvate dehydrogenase E1 component subunit beta: PDHB (100923058); dihydrolipoyl dehydrogenase: DLD; pyruvate dehydrogenase E2 component (dihydrolipoyllysine-residue acetyltransferase): DLAT (100921242).
* Pyruvate <=> (S)-Lactate. (S)-Lactate + NAD+ <=> Pyruvate + NADH + H+ (R00703, EC 1.1.1.27). Catalysed by L-lactate dehydrogenase: LDHA (100914404), LDHB (100921712), 100922669, 100922932.
* Pyruvate <=> L-Cysteine. L-Cysteine + H2O <=> Hydrogen sulfide + Pyruvate + Ammonia (R00782, EC 4.4.1.1, 4.4.1.13). Catalysed by kynurenine---oxoglutarate transaminase / cysteine-S-conjugate beta-lyase / glutamine---phenylpyruvate transaminase: KYAT1, KYAT3; cystathionine gamma-lyase: CTH.
* L-Cystine <=> Thiocysteine. L-Cystine + H2O <=> Pyruvate + Ammonia + Thiocysteine (R02408, EC 4.4.1.1, 4.4.1.13). Catalysed by kynurenine---oxoglutarate transaminase / cysteine-S-conjugate beta-lyase / glutamine---phenylpyruvate transaminase: KYAT1, KYAT3; cystathionine gamma-lyase: CTH.
* L-Cysteate <=> 3-Sulfopyruvate. L-Cysteate + 2-Oxoglutarate <=> 3-Sulfopyruvate + L-Glutamate (R02433, EC 2.6.1.1). Catalysed by aspartate aminotransferase, cytoplasmic: GOT1L1, GOT1; aspartate aminotransferase, mitochondrial: GOT2.
* Pyruvate <=> Mercaptopyruvate. Mercaptopyruvate + Thioredoxin <=> Hydrogen sulfide + Pyruvate + Thioredoxin disulfide (R03105, EC 2.8.1.2). Catalysed by thiosulfate/3-mercaptopyruvate sulfurtransferase: TST (100931863), MPST (100934720).
* Mercaptopyruvate <=> L-Cysteine. L-Cysteine + 2-Oxoglutarate <=> Mercaptopyruvate + L-Glutamate (R00895, EC 2.6.1.3). Catalysed by cysteine transaminase: CISD1 (100913739).
* 3-Sulfinylpyruvate <=> 3-Sulfino-L-alanine. 3-Sulfino-L-alanine + 2-Oxoglutarate <=> 3-Sulfinylpyruvate + L-Glutamate (R02619, EC 2.6.1.1). Catalysed by aspartate aminotransferase, cytoplasmic: GOT1L1, GOT1; aspartate aminotransferase, mitochondrial: GOT2.
* 3-Sulfino-L-alanine <=> L-Cysteine. L-Cysteine + Oxygen <=> 3-Sulfino-L-alanine (R00893, EC 1.13.11.20). Catalysed by cysteine dioxygenase: CDO1 (100923840).
* L-Cysteine + [Enzyme]-cysteine <=> [Enzyme]-S-sulfanylcysteine. [Enzyme]-cysteine + L-Cysteine <=> [Enzyme]-S-sulfanylcysteine + L-Alanine (R07460, EC 2.8.1.7). Catalysed by cysteine desulfurase: NFS1 (100931095).
* 3-Sulfino-L-alanine <=> Hypotaurine. 3-Sulfino-L-alanine <=> Hypotaurine + CO2 (R02466, EC 4.1.1.15, 4.1.1.29). Catalysed by glutamate decarboxylase: GAD2, GAD1; sulfinoalanine decarboxylase / aspartate 1-decarboxylase: GADL1, CSAD.
* Taurine <=> L-Cysteate. L-Cysteate <=> Taurine + CO2 (R01682, EC 4.1.1.15, 4.1.1.29). Catalysed by glutamate decarboxylase: GAD2, GAD1; sulfinoalanine decarboxylase / aspartate 1-decarboxylase: GADL1, CSAD.
* Hypotaurine <=> Taurine. Hypotaurine + NADPH + H+ + Oxygen <=> Taurine + NADP+ + H2O (R12959, EC 1.8.1.-). Catalysed by dimethylaniline monooxygenase (N-oxide forming) / hypotaurine monooxygenase: 100918029, FMO5 (100920738), 100923170, 100923433, 100924222, 100933054, 100933316, 100933576, 100933832, 111720384.
* Mercaptopyruvate <=> L-Cysteine. L-Cysteine + 2-Oxoglutarate <=> Mercaptopyruvate + Glutamate (R00896, EC 2.6.1.1). Catalysed by aspartate aminotransferase, cytoplasmic: GOT1L1, GOT1; aspartate aminotransferase, mitochondrial: GOT2.
* Phosphoenolpyruvate <=> Pyruvate. Nucleoside triphosphate + Pyruvate <=> NDP + Phosphoenolpyruvate (R02320, EC 2.7.1.40). Catalysed by pyruvate kinase: PKM; pyruvate kinase isozymes R/L: PKLR.
* Oxaloacetate <=> L-Aspartate. L-Aspartate + H2O + Oxygen <=> Oxaloacetate + Ammonia + Hydrogen peroxide (R00357, EC 1.4.3.2). Catalysed by L-amino-acid oxidase: 100917854, 100918118, 100923259, 100932442, IL4I1.
* 2-Oxoglutarate <=> Succinyl-CoA. 2-Oxoglutarate + CoA + NAD+ <=> Succinyl-CoA + CO2 + NADH + H+ (R08549, EC 1.2.1.105). Catalysed by 2-oxoglutarate dehydrogenase E1 component: OGDHL, OGDH; dihydrolipoyl dehydrogenase: DLD; 2-oxoglutarate dehydrogenase E2 component (dihydrolipoamide succinyltransferase): DLST.
* D-Glutamate <=> D-Glutamine. D-Glutamine + H2O <=> D-Glutamate + Ammonia (R01579, EC 3.5.1.2). Catalysed by glutaminase: GLS2, GLS.
* D-Glutamate <=> 5-Oxo-D-proline. D-Glutamate <=> 5-Oxo-D-proline + H2O (R01583, EC 4.2.1.48). Catalysed by D-glutamate cyclase: DGLUCY (100931620).
* trans,trans-Farnesyl diphosphate <=> Squalene. 2 trans,trans-Farnesyl diphosphate + NADPH + H+ <=> Squalene + 2 Diphosphate + NADP+ (R06223, EC 2.5.1.21). Catalysed by farnesyl-diphosphate farnesyltransferase: FDFT1.
* Lanosterol <=> 4,4-Dimethyl-5alpha-cholesta-8,14,24-trien-3beta-ol. Lanosterol + 6 Reduced ferredoxin + 6 H+ + 3 Oxygen <=> 4,4-Dimethyl-5alpha-cholesta-8,14,24-trien-3beta-ol + Formate + 6 Oxidized ferredoxin + 4 H2O (R12323, EC 1.14.15.36). Catalysed by sterol 14alpha-demethylase: 100916047.
* Zymosterol <=> 5alpha-Cholesta-7,24-dien-3beta-ol (R04804, EC 5.3.3.5). Catalysed by cholestenol Delta-isomerase: EBP.
* Desmosterol <=> Cholesterol. Cholesterol + NADP+ <=> Desmosterol + H+ + NADPH (R01457, EC 1.3.1.72). Catalysed by Delta24-sterol reductase: DHCR24.
* 7-Dehydrodesmosterol <=> 7-Dehydrocholesterol. 7-Dehydrodesmosterol + NADPH + H+ <=> 7-Dehydrocholesterol + NADP+ (R07507, EC 1.3.1.72). Catalysed by Delta24-sterol reductase: DHCR24.
* Lathosterol <=> 5alpha-Cholesta-7,24-dien-3beta-ol. Lathosterol + NADP+ <=> 5alpha-Cholesta-7,24-dien-3beta-ol + NADPH + H+ (R05703, EC 1.3.1.72). Catalysed by Delta24-sterol reductase: DHCR24.
* 2-Methylpropanoyl-CoA <=> 2-Methylprop-2-enoyl-CoA. 2-Methylpropanoyl-CoA + Acceptor <=> 2-Methylprop-2-enoyl-CoA + Reduced acceptor (R02661, EC 1.3.8.1, 1.3.8.5, 1.3.8.7, 1.3.99.-). Catalysed by butyryl-CoA dehydrogenase: ACADS; acyl-CoA dehydrogenase: ACADM; short-chain 2-methylacyl-CoA dehydrogenase: ACADSB; isobutyryl-CoA dehydrogenase: ACAD8 (100935381).
* 2-Methylprop-2-enoyl-CoA <=> (S)-3-Hydroxyisobutyryl-CoA. 2-Methylprop-2-enoyl-CoA + H2O <=> (S)-3-Hydroxyisobutyryl-CoA (R04224, EC 4.2.1.17). Catalysed by enoyl-CoA hydratase: ECHS1; enoyl-CoA hydratase / 3-hydroxyacyl-CoA dehydrogenase / 3,2-trans-enoyl-CoA isomerase: EHHADH; enoyl-CoA hydratase / long-chain 3-hydroxyacyl-CoA dehydrogenase: HADHA.
* (S)-3-Hydroxyisobutyryl-CoA <=> (S)-3-Hydroxyisobutyrate. (S)-3-Hydroxyisobutyryl-CoA + H2O <=> CoA + (S)-3-Hydroxyisobutyrate (R05064, EC 3.1.2.4). Catalysed by 3-hydroxyisobutyryl-CoA hydrolase: HIBCH.
* (S)-3-Hydroxyisobutyrate <=> (S)-Methylmalonate semialdehyde. (S)-3-Hydroxyisobutyrate + NAD+ <=> (S)-Methylmalonate semialdehyde + NADH + H+ (R05066, EC 1.1.1.31). Catalysed by 3-hydroxyisobutyrate dehydrogenase: HIBADH (100922582).
* (S)-Methylmalonate semialdehyde <=> Propanoyl-CoA. (S)-Methylmalonate semialdehyde + CoA + NAD+ <=> Propanoyl-CoA + CO2 + NADH + H+ (R00935, EC 1.2.1.27). Catalysed by malonate-semialdehyde dehydrogenase (acetylating) / methylmalonate-semialdehyde dehydrogenase: ALDH6A1.
* (S)-Methylmalonate semialdehyde <=> Methylmalonate. (S)-Methylmalonate semialdehyde + NAD+ + H2O <=> Methylmalonate + NADH + H+ (R03869, EC 1.2.1.3). Catalysed by aldehyde dehydrogenase (NAD+): 100913771, ALDH2, ALDH16A1, ALDH1B1, ALDH3A2; aldehyde dehydrogenase family 9 member A1: ALDH9A1; aldehyde dehydrogenase family 7 member A1: ALDH7A1.
* (S)-Methylmalonate semialdehyde <=> Methylmalonate. Methylmalonate + Hydrogen peroxide <=> (S)-Methylmalonate semialdehyde + Oxygen + H2O (R03871, EC 1.2.3.1). Catalysed by aldehyde oxidase: 100921509, AOX1, 100924119, 100929481.
* (S)-Methylmalonate semialdehyde <=> L-3-Aminoisobutanoate. L-3-Aminoisobutanoate + 2-Oxoglutarate <=> (S)-Methylmalonate semialdehyde + L-Glutamate (R04188, EC 2.6.1.22). Catalysed by 4-aminobutyrate aminotransferase / (S)-3-amino-2-methylpropionate transaminase: ABAT.
* 2-Methylpropanoyl-CoA <=> [Dihydrolipoyllysine-residue (2-methylpropanoyl)transferase] S-(2-methylpropanoyl)dihydrolipoyllysine. 2-Methylpropanoyl-CoA + Enzyme N6-(dihydrolipoyl)lysine <=> CoA + [Dihydrolipoyllysine-residue (2-methylpropanoyl)transferase] S-(2-methylpropanoyl)dihydrolipoyllysine (R02662, EC 2.3.1.168). Catalysed by 2-oxoisovalerate dehydrogenase E2 component (dihydrolipoyl transacylase): DBT.
* (9Z,12Z,15Z)-Octadecatrienoic acid <=> Phosphatidylcholine. Phosphatidylcholine + H2O <=> 1-Acyl-sn-glycero-3-phosphocholine + (9Z,12Z,15Z)-Octadecatrienoic acid (R07859, EC 3.1.1.4). Catalysed by secretory phospholipase A2: PLA2G12B (100913626), PLA2G10 (100916182), PLA2G1B (100919048), 100926134, 100926652, PLA2G2C (100930174), PLA2G2F (100930429), 100930545, PLA2G2D (100930695), 100930955, 100931036, 100931218, PLA2G3 (105749658), 105749916; phospholipase B1, membrane-associated: PLB1 (100930482); cytosolic phospholipase A2: PLA2G4E (100913647), PLA2G4B (100914602), PLA2G4D (100917893), PLA2G4F (100918158), PLA2G4C (100927005), PLA2G4A (100927268); calcium-independent phospholipase A2: PLA2G6 (100916580); HRAS-like suppressor 3: 100932220, 100932477.
* Phosphatidylcholine <=> Phosphatidate. Phosphatidylcholine + H2O <=> Phosphatidate + Choline (R01310, EC 3.1.4.4). Catalysed by phospholipase D1/2: PLD2 (100914579), PLD1 (100926651); phospholipase D3/4: PLD4 (100916947), 100917624.
* Phosphatidylcholine <=> Phosphatidylserine. Phosphatidylcholine + L-Serine <=> Phosphatidylserine + Choline (R07377). Catalysed by phosphatidylserine synthase 1: PTDSS1 (100929288).
* (9Z,12Z,15Z)-Octadecatrienoic acid <=> Phosphatidylcholine. Phosphatidylcholine + H2O <=> 2-Acyl-sn-glycero-3-phosphocholine + (9Z,12Z,15Z)-Octadecatrienoic acid (R07860, EC 3.1.1.32). Catalysed by HRAS-like suppressor 3: 100932220, 100932477.
* Phenylpyruvate <=> 2-Hydroxyphenylacetate. Phenylpyruvate + Oxygen <=> 2-Hydroxyphenylacetate + CO2 (R01372, EC 1.13.11.27). Catalysed by 4-hydroxyphenylpyruvate dioxygenase: HPD.
* Phenylpyruvate <=> 2-Hydroxy-3-phenylpropenoate (R01378, EC 5.3.2.1). Catalysed by phenylpyruvate tautomerase: MIF (116420904).
* L-Phenylalanine <=> Phenylpyruvate. L-Phenylalanine + H2O + Oxygen <=> Phenylpyruvate + Ammonia + Hydrogen peroxide (R00689, EC 1.4.3.2). Catalysed by L-amino-acid oxidase: 100917854, 100918118, 100923259, 100932442, IL4I1.
* Phenylacetic acid <=> Phenylacetaldehyde. Phenylacetaldehyde + NAD+ + H2O <=> Phenylacetic acid + NADH + H+ (R02536, EC 1.2.1.5). Catalysed by aldehyde dehydrogenase (NAD(P)+): ALDH3B1, 100933346, ALDH3A1.
* Phenylacetic acid <=> Phenylacetaldehyde. Phenylacetaldehyde + NADP+ + H2O <=> Phenylacetic acid + NADPH + H+ (R02537, EC 1.2.1.5). Catalysed by aldehyde dehydrogenase (NAD(P)+): ALDH3B1, 100933346, ALDH3A1.
* 3-Fumarylpyruvate <=> Fumarate + Pyruvate. 3-Fumarylpyruvate + H2O <=> Fumarate + Pyruvate (R01085, EC 3.7.1.5). Catalysed by acylpyruvate hydrolase: FAHD1 (100916356).
* Gentisate aldehyde <=> 2,5-Dihydroxybenzoate. 2,5-Dihydroxybenzoate + Hydrogen peroxide <=> Gentisate aldehyde + Oxygen + H2O (R02657, EC 1.2.3.1). Catalysed by aldehyde oxidase: 100921509, AOX1, 100924119, 100929481.
